A KEGG organism pathway
Organism: Amycolatopsis mediterranei U32 (Prokaryotes > Bacteria > Actinomycetota > Amycolatopsis) (part 8 of 10)
Derived from the reference map by orthology, which does not show that the pathway is active here.

## Further reactions
D-Fructose <=> D-Fructose 1-phosphate. Protein N(pi)-phospho-L-histidine + D-Fructose <=> Protein histidine + D-Fructose 1-phosphate (R03232, EC 2.7.1.202). Catalysed by fructose PTS system EIIA component: fruB (AMED_4500); fructose PTS system EIIBC or EIIC component: fruA (AMED_4499).
alpha-D-Glucose <=> beta-D-Glucose (R01602, EC 5.1.3.3). Catalysed by aldose 1-epimerase: galM.
beta-D-Glucose <=> beta-D-Glucose 6-phosphate. ATP + beta-D-Glucose <=> ADP + beta-D-Glucose 6-phosphate (R01600, EC 2.7.1.2). Catalysed by glucokinase: glk.
beta-D-Glucose <=> beta-D-Glucose 6-phosphate. Polyphosphate + beta-D-Glucose <=> Polyphosphate + beta-D-Glucose 6-phosphate (R02187, EC 2.7.1.63). Catalysed by polyphosphate glucokinase: ppgK.
alpha-D-Glucose <=> Dextrin. Dextrin + H2O <=> D-Glucose + Dextrin (R01791, EC 3.2.1.3). Catalysed by glucoamylase: AMED_4591, AMED_8569.
alpha-D-Glucose 6-phosphate <=> alpha-D-Glucose. Protein N(pi)-phospho-L-histidine + D-Glucose <=> Protein histidine + alpha-D-Glucose 6-phosphate (R02738, EC 2.7.1.199). Catalysed by sugar PTS system EIIA component: nagE (AMED_2728).
CTP <=> CMP. CTP + H2O <=> CMP + Diphosphate (R00515, EC 3.6.1.-). Catalysed by nucleoside triphosphate pyrophosphatase: maf (AMED_0938).
CMP <=> Cytidine. CMP + H2O <=> Cytidine + Orthophosphate (R00511, EC 3.1.3.5). Catalysed by 5'-nucleotidase: AMED_9190; 5'-nucleotidase: nagD; 5'/3'-nucleotidase: surE.
Cytidine <=> Uridine. Cytidine + H2O <=> Uridine + Ammonia (R01878, EC 3.5.4.5). Catalysed by cytidine deaminase: cdd (AMED_0859).
Uracil <=> Cytosine. Cytosine + H2O <=> Uracil + Ammonia (R00974, EC 3.5.4.1). Catalysed by cytosine/creatinine deaminase: codA (AMED_1997); cytosine/creatinine deaminase: codA (AMED_2899).
Uracil <=> Pseudouridine 5'-phosphate. Uracil + D-Ribose 5-phosphate <=> Pseudouridine 5'-phosphate + H2O (R01055, EC 4.2.1.70). Catalysed by pseudouridylate synthase: AMED_2574.
CDP <=> CMP. ATP + CMP <=> ADP + CDP (R00512, EC 2.7.4.25). Catalysed by CMP/dCMP kinase: cmk (AMED_5999).
dCTP <=> dUTP. dCTP + H2O <=> dUTP + Ammonia (R02325, EC 3.5.4.13). Catalysed by dCTP deaminase: dcd (AMED_6751), dcd (AMED_9180).
dUDP <=> dUMP. ATP + dUMP <=> ADP + dUDP (R02098, EC 2.7.4.9). Catalysed by dTMP kinase: tmk.
L-Lysine <=> (3S)-3,6-Diaminohexanoate (R00461, EC 5.4.3.2). Catalysed by lysine 2,3-aminomutase: kamA (AMED_4735).
D-Proline <=> 1-Pyrroline-2-carboxylate. D-Proline + Oxygen <=> 1-Pyrroline-2-carboxylate + Hydrogen peroxide (R02894, EC 1.4.3.3). Catalysed by D-amino-acid oxidase: AMED_2680.
L-Serine <=> D-Serine (R00589, EC 5.1.1.10). Catalysed by amino-acid racemase: AMED_7709.
L-Serine <=> Dehydroalanine. L-Serine <=> Dehydroalanine + H2O (R00590, EC 4.3.1.17). Catalysed by L-serine dehydratase: sdaA.
L-Serine <=> L-Cysteine. L-Serine + Hydrogen sulfide <=> L-Cysteine + H2O (R00891, EC 4.2.1.22). Catalysed by cystathionine beta-synthase: AMED_8107.
L-Serine <=> 5,10-Methylenetetrahydromethanopterin. L-Serine + 5,6,7,8-Tetrahydromethanopterin <=> 5,10-Methylenetetrahydromethanopterin + Glycine + H2O (R09099, EC 2.1.2.1). Catalysed by glycine hydroxymethyltransferase: glyA.
D-Glycerate <=> 2-Hydroxy-3-oxopropanoate. D-Glycerate + NAD+ <=> 2-Hydroxy-3-oxopropanoate + NADH + H+ (R01745, EC 1.1.1.60). Catalysed by 2-hydroxy-3-oxopropionate reductase: garR (AMED_4581), garR (AMED_7266).
D-Glycerate <=> 2-Hydroxy-3-oxopropanoate. D-Glycerate + NADP+ <=> 2-Hydroxy-3-oxopropanoate + NADPH + H+ (R01747, EC 1.1.1.60). Catalysed by 2-hydroxy-3-oxopropionate reductase: garR.
Chitin <=> N-Acetyl-D-glucosamine. Chitin + H2O <=> N-Acetyl-D-glucosamine + Chitin (R01206, EC 3.2.1.14). Catalysed by chitinase: AMED_0277, AMED_2467, AMED_5049, AMED_7070, AMED_7519.
Chitosan <=> D-Glucosaminide. Chitosan + H2O <=> D-Glucosaminide + Chitosan (R02833, EC 3.2.1.132). Catalysed by chitosanase: AMED_6991.
Chitin <=> Chitobiose. Chitin + H2O <=> Chitobiose + Chitin (R02334, EC 3.2.1.14). Catalysed by chitinase: AMED_0277, AMED_2467, AMED_5049, AMED_7070, AMED_7519.
Chitobiose <=> N-Acetyl-D-glucosamine. Chitobiose + H2O <=> 2 N-Acetyl-D-glucosamine (R00022, EC 3.2.1.52). Catalysed by beta-N-acetylhexosaminidase: nagZ (AMED_4365), AMED_8125, AMED_8808; hexosaminidase: nagZ, AMED_5066, AMED_6070, AMED_6675, AMED_8265.
Uroporphyrinogen I <=> Coproporphyrinogen I. Uroporphyrinogen I <=> Coproporphyrinogen I + 4 CO2 (R04972, EC 4.1.1.37). Catalysed by uroporphyrinogen decarboxylase: hemE.
Protoporphyrin <=> Magnesium protoporphyrin. ATP + Protoporphyrin + Magnesium cation + H2O <=> ADP + Orthophosphate + Magnesium protoporphyrin + 2 H+ (R03877, EC 6.6.1.1). Catalysed by magnesium chelatase subunit D: chlD (AMED_7054); magnesium chelatase subunit I: chlI (AMED_4934).
Heme <=> Heme O. Heme + H2O + trans,trans-Farnesyl diphosphate <=> Heme O + Diphosphate (R07411, EC 2.5.1.141). Catalysed by heme o synthase: cyoE (AMED_2810).
Heme O <=> Heme A. Heme O + H2O + 2 Acceptor <=> Heme A + 2 Reduced acceptor (R07412, EC 1.17.99.9). Catalysed by heme a synthase: AMED_2824.
Heme <=> Biliverdin. Heme + 6 Reduced ferredoxin + 3 Oxygen + 6 H+ <=> Biliverdin + Fe2+ + CO + 6 Oxidized ferredoxin + 3 H2O (R11579, EC 1.14.15.20). Catalysed by heme oxygenase (biliverdin-producing, ferredoxin): AMED_8476.
Hydroxyproline <=> L-1-Pyrroline-3-hydroxy-5-carboxylate. Hydroxyproline + NAD+ <=> L-1-Pyrroline-3-hydroxy-5-carboxylate + NADH + H+ (R03291, EC 1.5.1.2). Catalysed by pyrroline-5-carboxylate reductase: proC.
Hydroxyproline <=> L-1-Pyrroline-3-hydroxy-5-carboxylate. Hydroxyproline + NADP+ <=> L-1-Pyrroline-3-hydroxy-5-carboxylate + NADPH + H+ (R03293, EC 1.5.1.2). Catalysed by pyrroline-5-carboxylate reductase: proC.
L-Proline <=> D-Proline (R01255, EC 5.1.1.4). Catalysed by proline racemase: AMED_3236.
UMP <=> UTP. UTP + H2O <=> UMP + Diphosphate (R00662, EC 3.6.1.-). Catalysed by nucleoside triphosphate pyrophosphatase: maf.
UMP <=> Uridine. UMP + H2O <=> Uridine + Orthophosphate (R00963, EC 3.1.3.5). Catalysed by 5'-nucleotidase: AMED_9190; 5'-nucleotidase: nagD; 5'/3'-nucleotidase: surE.
UMP <=> Uracil. UMP + Diphosphate <=> Uracil + 5-Phospho-alpha-D-ribose 1-diphosphate (R00966, EC 2.4.2.9). Catalysed by uracil phosphoribosyltransferase: upp (AMED_0885); pyrimidine operon attenuation protein / uracil phosphoribosyltransferase: pyrR (AMED_2745).
Thiamin diphosphate <=> Thiamin monophosphate. Thiamin diphosphate + H2O <=> Thiamin monophosphate + Orthophosphate (R00615, EC 3.6.1.-). Catalysed by ribosome biogenesis GTPase / thiamine phosphate phosphatase: rsgA.
Thiamin diphosphate <=> Thiamin triphosphate. Thiamin diphosphate + ADP <=> Thiamin triphosphate + AMP (R11319, EC 2.7.4.3). Catalysed by adenylate kinase: adk.
1-Phosphatidyl-D-myo-inositol <=> Inositol 1-phosphate. 1-Phosphatidyl-D-myo-inositol + H2O <=> Inositol 1-phosphate + 1,2-Diacyl-sn-glycerol (R03332, EC 3.1.4.3). Catalysed by phospholipase C: plcC (AMED_3228), plcC (AMED_7590), plcC (AMED_8964).
Inositol 1-phosphate <=> myo-Inositol. Inositol 1-phosphate + H2O <=> myo-Inositol + Orthophosphate (R01185, EC 3.1.3.25). Catalysed by myo-inositol-1(or 4)-monophosphatase: suhB.
myo-Inositol <=> 2,4,6/3,5-Pentahydroxycyclohexanone. myo-Inositol + NAD+ <=> 2,4,6/3,5-Pentahydroxycyclohexanone + NADH + H+ (R01183, EC 1.1.1.18). Catalysed by myo-inositol 2-dehydrogenase / D-chiro-inositol 1-dehydrogenase: iolG (AMED_1890).
2,4,6/3,5-Pentahydroxycyclohexanone <=> 3D-3,5/4-Trihydroxycyclohexane-1,2-dione. 2,4,6/3,5-Pentahydroxycyclohexanone <=> 3D-3,5/4-Trihydroxycyclohexane-1,2-dione + H2O (R02782, EC 4.2.1.44). Catalysed by inosose dehydratase: iolE (AMED_1888), iolE (AMED_7251).
3D-3,5/4-Trihydroxycyclohexane-1,2-dione <=> 5-Deoxy-D-glucuronate. 3D-3,5/4-Trihydroxycyclohexane-1,2-dione + H2O <=> 5-Deoxy-D-glucuronate (R08603, EC 3.7.1.22). Catalysed by 3D-(3,5/4)-trihydroxycyclohexane-1,2-dione acylhydrolase (decyclizing): iolD (AMED_1881).
5-Deoxy-D-glucuronate <=> 2-Deoxy-5-keto-D-gluconic acid (R08503, EC 5.3.1.30). Catalysed by 5-deoxy-glucuronate isomerase: iolB (AMED_1882).
1-Phosphatidyl-D-myo-inositol <=> Phosphatidyl-myo-inositol monomannoside. GDP-D-mannose + 1-Phosphatidyl-D-myo-inositol <=> GDP + Phosphatidyl-myo-inositol monomannoside (R12038, EC 2.4.1.345). Catalysed by phosphatidyl-myo-inositol alpha-mannosyltransferase: AMED_5322.
Phosphatidyl-myo-inositol monomannoside <=> Triacylated phosphatidyl-myo-inositol monomannoside. Acyl-CoA + Phosphatidyl-myo-inositol monomannoside <=> CoA + Triacylated phosphatidyl-myo-inositol monomannoside (R12039, EC 2.3.1.265). Catalysed by phosphatidylinositol dimannoside acyltransferase: htrB (AMED_5323).
Triacylated phosphatidyl-myo-inositol monomannoside <=> Triacylated phosphatidyl-myo-inositol dimannoside. GDP-D-mannose + Triacylated phosphatidyl-myo-inositol monomannoside <=> GDP + Triacylated phosphatidyl-myo-inositol dimannoside (R12041, EC 2.4.1.346). Catalysed by phosphatidyl-myo-inositol dimannoside synthase: AMED_2210.
Triacylated phosphatidyl-myo-inositol dimannoside <=> Triacylated phosphatidyl-myo-inositol trimannoside. GDP-D-mannose + Triacylated phosphatidyl-myo-inositol dimannoside <=> GDP + Triacylated phosphatidyl-myo-inositol trimannoside (R11994, EC 2.4.1.-). Catalysed by alpha-1,6-mannosyltransferase: AMED_0515.
Phosphatidyl-myo-inositol monomannoside <=> Phosphatidyl-myo-inositol dimannoside. GDP-D-mannose + Phosphatidyl-myo-inositol monomannoside <=> GDP + Phosphatidyl-myo-inositol dimannoside (R12040, EC 2.4.1.346). Catalysed by phosphatidyl-myo-inositol dimannoside synthase: AMED_2210.
Phosphatidyl-myo-inositol dimannoside <=> Triacylated phosphatidyl-myo-inositol dimannoside. Acyl-CoA + Phosphatidyl-myo-inositol dimannoside <=> CoA + Triacylated phosphatidyl-myo-inositol dimannoside (R12042, EC 2.3.1.265). Catalysed by phosphatidylinositol dimannoside acyltransferase: htrB.
Menaquinone <=> Menaquinol. Menaquinone + H+ + NADH <=> Menaquinol + NAD+ (R02964, EC 1.6.5.2). Catalysed by NAD(P)H dehydrogenase (quinone): wrbA (AMED_6293); NAD(P)H dehydrogenase (quinone): AMED_3063, AMED_3451, AMED_6512.
4-Hydroxybenzoate <=> 4-Hydroxybenzaldehyde. 4-Hydroxybenzaldehyde + NAD+ + H2O <=> 4-Hydroxybenzoate + NADH + H+ (R01293, EC 1.2.1.28). Catalysed by benzaldehyde dehydrogenase (NAD): xylC.
4-Hydroxybenzoate <=> 3,4-Dihydroxybenzoate. 4-Hydroxybenzoate + Oxygen + NADPH + H+ <=> 3,4-Dihydroxybenzoate + NADP+ + H2O (R01298, EC 1.14.13.2). Catalysed by p-hydroxybenzoate 3-monooxygenase: pobA (AMED_0392), pobA (AMED_1292), pobA (AMED_7579).
2-Polyprenyl-6-methoxy-1,4-benzoquinone <=> 2-Polyprenyl-3-methyl-6-methoxy-1,4-benzoquinone. 2-Polyprenyl-6-methoxy-1,4-benzoquinone + S-Adenosyl-L-methionine <=> 2-Polyprenyl-3-methyl-6-methoxy-1,4-benzoquinone + S-Adenosyl-L-homocysteine (R08774). Catalysed by demethylmenaquinone methyltransferase / 2-methoxy-6-polyprenyl-1,4-benzoquinol methylase: ubiE.
Links Ubiquinol and Ubiquinone. 2 Ubiquinol + Oxygen + 4 H+ <=> 2 Ubiquinone + 2 H2O + 4 H+ (R11325, EC 7.1.1.7). Catalysed by cytochrome bd ubiquinol oxidase subunit I: cydA (AMED_0163), cydA (AMED_1054), cydA (AMED_5474); cytochrome bd ubiquinol oxidase subunit II: cydB (AMED_0164), cydB (AMED_5475).
meso-2,6-Diaminoheptanedioate <=> UDP-N-acetylmuramoyl-L-alanyl-gamma-D-glutamyl-meso-2,6-diaminopimelate. ATP + UDP-N-acetylmuramoyl-L-alanyl-D-glutamate + meso-2,6-Diaminoheptanedioate <=> ADP + Orthophosphate + UDP-N-acetylmuramoyl-L-alanyl-gamma-D-glutamyl-meso-2,6-diaminopimelate (R02788, EC 6.3.2.13). Catalysed by UDP-N-acetylmuramoyl-L-alanyl-D-glutamate--2,6-diaminopimelate ligase: murE (AMED_6256).
UDP-N-acetylmuramoyl-L-alanyl-gamma-D-glutamyl-meso-2,6-diaminopimelate <=> UDP-N-acetylmuramoyl-L-alanyl-D-glutamyl-6-carboxy-L-lysyl-D-alanyl-D-alanine. ATP + UDP-N-acetylmuramoyl-L-alanyl-gamma-D-glutamyl-meso-2,6-diaminopimelate + D-Alanyl-D-alanine <=> ADP + Orthophosphate + UDP-N-acetylmuramoyl-L-alanyl-D-glutamyl-6-carboxy-L-lysyl-D-alanyl-D-alanine (R04617, EC 6.3.2.10). Catalysed by UDP-N-acetylmuramoyl-tripeptide--D-alanyl-D-alanine ligase: murF (AMED_6255).
UDP-N-acetylmuramoyl-L-alanyl-D-glutamyl-6-carboxy-L-lysyl-D-alanyl-D-alanine <=> Undecaprenyl-diphospho-N-acetylmuramoyl-L-alanyl-D-glutamyl-meso-2,6-diaminopimeloyl-D-alanyl-D-alanine. UDP-N-acetylmuramoyl-L-alanyl-D-glutamyl-6-carboxy-L-lysyl-D-alanyl-D-alanine + di-trans,poly-cis-Undecaprenyl phosphate <=> UMP + Undecaprenyl-diphospho-N-acetylmuramoyl-L-alanyl-D-glutamyl-meso-2,6-diaminopimeloyl-D-alanyl-D-alanine (R05630, EC 2.7.8.13). Catalysed by phospho-N-acetylmuramoyl-pentapeptide-transferase: mraY (AMED_6254).
Undecaprenyl-diphospho-N-acetylmuramoyl-L-alanyl-D-glutamyl-meso-2,6-diaminopimeloyl-D-alanyl-D-alanine <=> Undecaprenyl-diphospho-N-acetylmuramoyl-(N-acetylglucosamine)-L-alanyl-D-glutamyl-meso-2,6-diaminopimeloyl-D-alanyl-D-alanine. Undecaprenyl-diphospho-N-acetylmuramoyl-L-alanyl-D-glutamyl-meso-2,6-diaminopimeloyl-D-alanyl-D-alanine + UDP-N-acetyl-alpha-D-glucosamine <=> Undecaprenyl-diphospho-N-acetylmuramoyl-(N-acetylglucosamine)-L-alanyl-D-glutamyl-meso-2,6-diaminopimeloyl-D-alanyl-D-alanine + UDP (R05032, EC 2.4.1.227). Catalysed by UDP-N-acetylglucosamine--N-acetylmuramyl-(pentapeptide) pyrophosphoryl-undecaprenol N-acetylglucosamine transferase: murG (AMED_6251).
Sucrose <=> D-Glucose + D-Fructose. Sucrose + H2O <=> D-Fructose + D-Glucose (R00801, EC 3.2.1.20). Catalysed by alpha-glucosidase: malZ (AMED_3189), malZ (AMED_6823), malZ (AMED_6920).
alpha,alpha-Trehalose <=> D-Glucose. alpha,alpha-Trehalose + Orthophosphate <=> D-Glucose + beta-D-Glucose 1-phosphate (R02727, EC 2.4.1.64). Catalysed by alpha,alpha-trehalose phosphorylase: AMED_2978.
UDP-glucose <=> alpha,alpha'-Trehalose 6-phosphate. UDP-glucose + alpha-D-Glucose 6-phosphate <=> UDP + alpha,alpha'-Trehalose 6-phosphate (R02737, EC 2.4.1.15). Catalysed by trehalose 6-phosphate synthase: otsA (AMED_8669).
Cellulose <=> Cellobiose. Cellulose + H2O <=> Cellulose + Cellobiose (R02886, EC 3.2.1.91). Catalysed by cellulose 1,4-beta-cellobiosidase: AMED_5191.
Cellobiose <=> D-Glucose. Cellobiose + H2O <=> 2 D-Glucose (R00306, EC 3.2.1.21). Catalysed by beta-glucosidase: AMED_0939, AMED_1295, bglX, AMED_4002, AMED_4348, AMED_7267, AMED_7574, AMED_8614; beta-glucosidase: bglB.
Cellulose <=> Cellodextrin. Cellulose + H2O <=> Cellulose + Cellodextrin (R11307, EC 3.2.1.4). Catalysed by endoglucanase: AMED_3931, AMED_3992, AMED_4097, AMED_5192, AMED_7382, AMED_7385, AMED_8139.
Cellodextrin <=> Cellobiose. Cellodextrin + (n-2) H2O <=> (n-2) D-Glucose + Cellobiose (R02887, EC 3.2.1.21). Catalysed by beta-glucosidase: AMED_0939, AMED_1295, bglX, AMED_4002, AMED_4348, AMED_7267, AMED_7574, AMED_8614; beta-glucosidase: bglB.
Cellodextrin <=> Cellobiose (R11308, EC 3.2.1.4, 3.2.1.91). Catalysed by endoglucanase: AMED_3931, AMED_3992, AMED_4097, AMED_5192, AMED_7382, AMED_7385, AMED_8139; cellulose 1,4-beta-cellobiosidase: AMED_5191.
beta-D-Glucoside <=> D-Glucose. beta-D-Glucoside + H2O <=> D-Glucose + ROH (R03527, EC 3.2.1.21). Catalysed by beta-glucosidase: AMED_0939, AMED_1295, bglX, AMED_4002, AMED_4348, AMED_7267, AMED_7574, AMED_8614; beta-glucosidase: bglB.
D-Glucuronolactone <=> D-Glucarate. D-Glucuronolactone + NAD+ + 2 H2O <=> D-Glucarate + NADH + H+ (R02957, EC 1.2.1.3). Catalysed by aldehyde dehydrogenase (NAD+): AMED_0881, AMED_1401, AMED_3833, AMED_7134, AMED_7209.
D-Glucarate <=> 5-Dehydro-4-deoxy-D-glucarate. D-Glucarate <=> 5-Dehydro-4-deoxy-D-glucarate + H2O (R02752, EC 4.2.1.40). Catalysed by glucarate dehydratase: gudD (AMED_5973).
5-Dehydro-4-deoxy-D-glucarate <=> 2,5-Dioxopentanoate. 5-Dehydro-4-deoxy-D-glucarate <=> 2,5-Dioxopentanoate + H2O + CO2 (R02279, EC 4.2.1.41). Catalysed by 5-dehydro-4-deoxyglucarate dehydratase: AMED_5974.
D-Glucarate <=> 2-Dehydro-3-deoxy-D-glucarate. D-Glucarate <=> 2-Dehydro-3-deoxy-D-glucarate + H2O (R08056, EC 4.2.1.40). Catalysed by glucarate dehydratase: gudD.
L-Xylulose <=> L-Xylulose 1-phosphate. ATP + L-Xylulose <=> ADP + L-Xylulose 1-phosphate (R01902, EC 2.7.1.5). Catalysed by rhamnulokinase: rhaB (AMED_4547).
L-Arabinose <=> L-Ribulose (R01761, EC 5.3.1.4). Catalysed by L-arabinose isomerase: araA (AMED_4404), araA (AMED_4546).
O-Succinyl-L-homoserine <=> 2-Oxobutanoate. O-Succinyl-L-homoserine + H2O <=> 2-Oxobutanoate + Succinate + Ammonia (R00999, EC 2.5.1.48). Catalysed by cystathionine gamma-synthase: metB.
O-Succinyl-L-homoserine <=> L-Homocysteine. O-Succinyl-L-homoserine + Hydrogen sulfide <=> L-Homocysteine + Succinate (R01288, EC 2.5.1.48). Catalysed by cystathionine gamma-synthase: metB.
Indole-3-acetaldehyde <=> Indole-3-acetate. Indole-3-acetaldehyde + NAD+ + H2O <=> Indole-3-acetate + NADH + H+ (R02678, EC 1.2.1.3). Catalysed by aldehyde dehydrogenase (NAD+): AMED_0881, AMED_1401, AMED_3833, AMED_7134, AMED_7209.
(Indol-3-yl)acetamide <=> Indole-3-acetate. (Indol-3-yl)acetamide + H2O <=> Indole-3-acetate + Ammonia (R03096, EC 3.5.1.4). Catalysed by amidase: amiE, AMED_4225.
Phenylacetyl-CoA <=> Phenylacetic acid. Phenylacetyl-CoA + H2O <=> Phenylacetic acid + CoA (R09840, EC 3.1.2.-). Catalysed by acyl-CoA thioesterase: paaI (AMED_1562).
3,4-Dihydroxy-L-phenylalanine <=> L-Tyrosine. L-Tyrosine + Hydrogen peroxide <=> 3,4-Dihydroxy-L-phenylalanine + H2O (R12611, EC 1.11.2.6). Catalysed by L-tyrosine peroxygenase: AMED_5527.
L-Formylkynurenine <=> Formylanthranilate. L-Formylkynurenine + H2O <=> Formylanthranilate + L-Alanine (R03936, EC 3.7.1.3). Catalysed by kynureninase: AMED_6396.
Anthranilate <=> L-Kynurenine. L-Kynurenine + H2O <=> Anthranilate + L-Alanine (R00987, EC 3.7.1.3). Catalysed by kynureninase: AMED_6396.
2-Aminophenol <=> 2-Aminophenoxazin-3-one. 4 2-Aminophenol + 3 Oxygen <=> 2 2-Aminophenoxazin-3-one + 6 H2O (R00074, EC 1.10.3.4). Catalysed by o-aminophenol oxidase: cotA (AMED_6380).
3-Hydroxyanthranilate <=> Cinnavalininate. 2 3-Hydroxyanthranilate + 4 Oxygen <=> Cinnavalininate + 2 Superoxide + 2 Hydrogen peroxide + 2 H+ (R02670, EC 1.11.1.21). Catalysed by catalase-peroxidase: katG.
Nicotinate D-ribonucleotide <=> Nicotinate. Nicotinate D-ribonucleotide + Diphosphate + ADP + Orthophosphate <=> Nicotinate + 5-Phospho-alpha-D-ribose 1-diphosphate + ATP + H2O + H+ (R01724, EC 6.3.4.21). Catalysed by nicotinate phosphoribosyltransferase: pncB (AMED_7718).
Nicotinate <=> Nicotinamide. Nicotinamide + H2O <=> Nicotinate + Ammonia (R01268, EC 3.5.1.19). Catalysed by nicotinamidase/pyrazinamidase: AMED_7719.
Nicotinate D-ribonucleotide <=> Deamino-NAD+. Deamino-NAD+ + H2O <=> AMP + Nicotinate D-ribonucleotide (R03004, EC 3.6.1.22). Catalysed by NAD+ diphosphatase: nudC (AMED_1152).
Nicotinate D-ribonucleotide <=> Nicotinate D-ribonucleoside. Nicotinate D-ribonucleotide + H2O <=> Nicotinate D-ribonucleoside + Orthophosphate (R03346, EC 3.1.3.5). Catalysed by 5'-nucleotidase: AMED_9190; 5'-nucleotidase: nagD; 5'/3'-nucleotidase: surE.
Nicotinate D-ribonucleoside <=> Nicotinate. Nicotinate D-ribonucleoside + Orthophosphate <=> Nicotinate + alpha-D-Ribose 1-phosphate + H+ (R02295, EC 2.4.2.1). Catalysed by purine-nucleoside phosphorylase: punA.
NAD+ <=> NADP+. ATP + NAD+ <=> ADP + NADP+ (R00104, EC 2.7.1.23). Catalysed by NAD+ kinase: AMED_4491, AMED_6027.
NAD+ <=> NADP+. NADPH + NAD+ <=> NADP+ + NADH (R00112, EC 1.6.1.1). Catalysed by NAD(P) transhydrogenase: udhA (AMED_2698).
NAD+ <=> Nicotinamide. NAD+ + Histone N6-acetyl-L-lysine + H2O <=> Nicotinamide + Histone-L-lysine + O-Acetyl-ADP-ribose + H+ (R10633, EC 2.3.1.286). Catalysed by NAD-dependent protein deacetylase/lipoamidase: AMED_5937.
NAD+ <=> Nicotinamide. NAD+ + Protein N6-acetyl-L-lysine + H2O <=> Nicotinamide + Protein lysine + O-Acetyl-ADP-ribose + H+ (R10634, EC 2.3.1.286). Catalysed by NAD-dependent protein deacetylase/lipoamidase: AMED_5937.
NAD+ <=> NADP+. NADPH + NAD+ + H+ <=> NADP+ + NADH + H+ (R13176, EC 7.1.1.1). Catalysed by proton-translocating NAD(P)+ transhydrogenase subunit alpha: pntA (AMED_2090), pntA (AMED_2091); proton-translocating NAD(P)+ transhydrogenase subunit beta: pntB (AMED_2092).
dGDP <=> dGTP. dGTP + Pyruvate <=> dGDP + Phosphoenolpyruvate (R01858, EC 2.7.1.40). Catalysed by pyruvate kinase: pyk.
dGDP <=> dGMP. ATP + dGMP <=> ADP + dGDP (R02090, EC 2.7.4.8). Catalysed by guanylate kinase: gmk.
dCDP <=> dCMP. ATP + dCMP <=> ADP + dCDP (R01665, EC 2.7.4.25). Catalysed by CMP/dCMP kinase: cmk.
Links Enzyme N6-(lipoyl)lysine + 4-Methyl-2-oxopentanoate and [Dihydrolipoyllysine-residue (2-methylpropanoyl)transferase] S-(3-methylbutanoyl)dihydrolipoyllysine. 4-Methyl-2-oxopentanoate + Enzyme N6-(lipoyl)lysine <=> [Dihydrolipoyllysine-residue (2-methylpropanoyl)transferase] S-(3-methylbutanoyl)dihydrolipoyllysine + CO2 (R01702, EC 1.2.4.4). Catalysed by 2-oxoisovalerate dehydrogenase E1 component subunit alpha: pdhA; 2-oxoisovalerate dehydrogenase E1 component subunit beta: pdhB; 2-oxoisovalerate dehydrogenase E1 component: bkdA.
GDP-mannose <=> GDP-D-mannuronate. GDP-mannose + H2O + 2 NAD+ <=> GDP-D-mannuronate + 2 NADH + 2 H+ (R00880, EC 1.1.1.132). Catalysed by GDP-mannose 6-dehydrogenase: algD (AMED_0547).
1,4-beta-D-Mannan <=> D-Mannose. 1,4-beta-D-Mannan + (n-1) H2O <=> n D-Mannose (R01332, EC 3.2.1.78). Catalysed by mannan endo-1,4-beta-mannosidase: AMED_7413.
L-Alanine <=> Pyruvate. L-Alanine + NAD+ + H2O <=> Pyruvate + Ammonia + NADH + H+ (R00396, EC 1.4.1.1). Catalysed by alanine dehydrogenase: ald (AMED_7939).
L-Alanine <=> D-Alanine (R00401, EC 5.1.1.1). Catalysed by alanine racemase: alr (AMED_0741).
2,3-Dihydroxytoluene <=> 2-Hydroxy-6-keto-2,4-heptadienoate. 2,3-Dihydroxytoluene + Oxygen <=> 2-Hydroxy-6-keto-2,4-heptadienoate (R04089, EC 1.13.11.2). Catalysed by catechol 2,3-dioxygenase: AMED_7313.
Formate <=> CO2. Formate + NAD+ <=> H+ + CO2 + NADH (R00519, EC 1.17.1.9). Catalysed by formate dehydrogenase major subunit: AMED_3205, AMED_5738; formate dehydrogenase iron-sulfur subunit: AMED_3203, AMED_5740.
Formyl-CoA + Oxalate <=> Oxalyl-CoA + Formate. Formyl-CoA + Oxalate <=> Formate + Oxalyl-CoA (R07290, EC 2.8.3.16). Catalysed by formyl-CoA transferase: AMED_4572.
L-Citrulline <=> L-Arginine. L-Arginine + H2O <=> L-Citrulline + Ammonia (R00552, EC 3.5.3.6). Catalysed by arginine deiminase: arcA (AMED_0148).
N(omega)-Hydroxyarginine <=> Nitric oxide. 2 N(omega)-Hydroxyarginine + Reduced flavodoxin + 2 Oxygen <=> 2 L-Citrulline + 2 Nitric oxide + Oxidized flavodoxin + 2 H2O (R11713, EC 1.14.14.47). Catalysed by nitric-oxide synthase, bacterial: nos (AMED_4154).
4-Guanidinobutanamide <=> 4-Guanidinobutanoate. 4-Guanidinobutanamide + H2O <=> 4-Guanidinobutanoate + Ammonia (R03180, EC 3.5.1.4). Catalysed by amidase: amiE, AMED_4225.
4-Guanidinobutanoate <=> 4-Aminobutanoate. L-Arginine + 4-Aminobutanoate <=> L-Ornithine + 4-Guanidinobutanoate (R01989, EC 2.1.4.1). Catalysed by glycine amidinotransferase: AMED_6240.
L-Arginine <=> D-Arginine (R00567, EC 5.1.1.10). Catalysed by amino-acid racemase: AMED_7709.
D-Arginine <=> 5-Guanidino-2-oxopentanoate. D-Arginine + H2O + Oxygen <=> 5-Guanidino-2-oxopentanoate + Ammonia + Hydrogen peroxide (R02923, EC 1.4.3.3). Catalysed by D-amino-acid oxidase: AMED_2680.
L-Arginine <=> N(omega)-Hydroxyarginine. 2 L-Arginine + 2 Reduced flavodoxin + 2 Oxygen <=> 2 N(omega)-Hydroxyarginine + 2 Oxidized flavodoxin + 2 H2O (R11712, EC 1.14.14.47). Catalysed by nitric-oxide synthase, bacterial: nos.
L-Citrulline <=> L-Arginine. 2 L-Arginine + 3 Reduced flavodoxin + 4 Oxygen <=> 2 L-Citrulline + 2 Nitric oxide + 3 Oxidized flavodoxin + 4 H2O (R11711, EC 1.14.14.47). Catalysed by nitric-oxide synthase, bacterial: nos.
Indole <=> L-Tryptophan. L-Serine + Indole <=> L-Tryptophan + H2O (R00674, EC 4.2.1.20). Catalysed by tryptophan synthase alpha chain: trpA; tryptophan synthase beta chain: trpB; tryptophan synthase beta chain: trpB.
3-Dehydroshikimate <=> Shikimate. Shikimate + NAD+ <=> 3-Dehydroshikimate + NADH + H+ (R06847, EC 1.1.1.24). Catalysed by quinate/shikimate dehydrogenase (NAD+): aroE (AMED_4360).
Pyridoxal phosphate <=> Pyridoxamine phosphate. Pyridoxamine phosphate + H2O + Oxygen <=> Pyridoxal phosphate + Ammonia + Hydrogen peroxide (R00277, EC 1.4.3.5). Catalysed by pyridoxamine 5'-phosphate oxidase: pdxH.
D-Gluconic acid <=> D-Glucono-1,5-lactone. D-Glucono-1,5-lactone + H2O <=> D-Gluconic acid (R01519, EC 3.1.1.17). Catalysed by gluconolactonase: AMED_1802, AMED_3911.
D-Gluconic acid <=> 6-Phospho-D-gluconate. ATP + D-Gluconic acid <=> ADP + 6-Phospho-D-gluconate (R01737, EC 2.7.1.12). Catalysed by gluconokinase: gntK (AMED_1163).
O-Phospho-L-serine <=> L-Cysteine. O-Phospho-L-serine + Hydrogen sulfide <=> L-Cysteine + Orthophosphate (R07274, EC 2.5.1.47). Catalysed by cysteine synthase: cysK, AMED_4762.
Tryptamine <=> Indole-3-acetaldehyde. Tryptamine + H2O + Oxygen <=> Indole-3-acetaldehyde + Ammonia + Hydrogen peroxide (R02173, EC 1.4.3.4). Catalysed by monoamine oxidase: AMED_3481.
Androstenedione <=> Androsta-1,4-diene-3,17-dione. Androstenedione + Acceptor <=> Androsta-1,4-diene-3,17-dione + Reduced acceptor (R09884, EC 1.3.99.4). Catalysed by 3-oxosteroid 1-dehydrogenase: AMED_1344, AMED_2520, AMED_7182.
Androsta-1,4-diene-3,17-dione <=> 9alpha-Hydroxyandrosta-1,4-diene-3,17-dione. Androsta-1,4-diene-3,17-dione + 2 Reduced ferredoxin + 2 H+ + Oxygen <=> 9alpha-Hydroxyandrosta-1,4-diene-3,17-dione + 2 Oxidized ferredoxin + H2O (R09860, EC 1.14.15.30). Catalysed by 3-ketosteroid 9alpha-monooxygenase subunit A: AMED_2519; 3-ketosteroid 9alpha-monooxygenase subunit B: AMED_2517.
3-Hydroxy-9,10-secoandrosta-1,3,5(10)-triene-9,17-dione <=> 3,4-Dihydroxy-9,10-secoandrosta-1,3,5(10)-triene-9,17-dione. 3-Hydroxy-9,10-secoandrosta-1,3,5(10)-triene-9,17-dione + Reduced FMN + Oxygen <=> 3,4-Dihydroxy-9,10-secoandrosta-1,3,5(10)-triene-9,17-dione + FMN + H2O (R09819, EC 1.14.14.12). Catalysed by 3-hydroxy-9,10-secoandrosta-1,3,5(10)-triene-9,17-dione monooxygenase: AMED_2522, AMED_7186; 3-hydroxy-9,10-secoandrosta-1,3,5(10)-triene-9,17-dione monooxygenase reductase component: AMED_2525.
3,4-Dihydroxy-9,10-secoandrosta-1,3,5(10)-triene-9,17-dione <=> 3-Hydroxy-5,9,17-trioxo-4,5:9,10-disecoandrosta-1(10),2-dien-4-oate. 3,4-Dihydroxy-9,10-secoandrosta-1,3,5(10)-triene-9,17-dione + Oxygen <=> 3-Hydroxy-5,9,17-trioxo-4,5:9,10-disecoandrosta-1(10),2-dien-4-oate (R04597, EC 1.13.11.25). Catalysed by 3,4-dihydroxy-9,10-secoandrosta-1,3,5(10)-triene-9,17-dione 4,5-dioxygenase: AMED_2524.
3-Hydroxy-5,9,17-trioxo-4,5:9,10-disecoandrosta-1(10),2-dien-4-oate <=> 3-[(3aS,4S,7aS)-7a-Methyl-1,5-dioxo-octahydro-1H-inden-4-yl]propanoate. 3-Hydroxy-5,9,17-trioxo-4,5:9,10-disecoandrosta-1(10),2-dien-4-oate + H2O <=> 3-[(3aS,4S,7aS)-7a-Methyl-1,5-dioxo-octahydro-1H-inden-4-yl]propanoate + (2Z,4Z)-2-Hydroxyhexa-2,4-dienoate (R09883, EC 3.7.1.17). Catalysed by 4,5:9,10-diseco-3-hydroxy-5,9,17-trioxoandrosta-1(10),2-diene-4-oate hydrolase: mhpC (AMED_2523), AMED_7185.
3-[(3aS,4S,7aS)-7a-Methyl-1,5-dioxo-octahydro-1H-inden-4-yl]propanoate <=> 3-[(3aS,4S,7aS)-7a-Methyl-1,5-dioxo-octahydro-1H-inden-4-yl]propanoyl-CoA. ATP + 3-[(3aS,4S,7aS)-7a-Methyl-1,5-dioxo-octahydro-1H-inden-4-yl]propanoate + CoA <=> AMP + Diphosphate + 3-[(3aS,4S,7aS)-7a-Methyl-1,5-dioxo-octahydro-1H-inden-4-yl]propanoyl-CoA (R10769, EC 6.2.1.41). Catalysed by HIP---CoA ligase: AMED_3385.
Thymine <=> Thymidine. Thymidine + Orthophosphate <=> Thymine + 2-Deoxy-D-ribose 1-phosphate (R01570, EC 2.4.2.4). Catalysed by thymidine phosphorylase: deoA (AMED_0860).
Thymidine <=> dTMP. ATP + Thymidine <=> ADP + dTMP (R01567, EC 2.7.1.21). Catalysed by thymidine kinase: tdk (AMED_4727).
dTTP <=> dTMP. dTTP + H2O <=> dTMP + Diphosphate (R11323, EC 3.6.1.-). Catalysed by nucleoside triphosphate pyrophosphatase: maf.
Thymidine <=> dTMP. dTMP + H2O <=> Thymidine + Orthophosphate (R01569, EC 3.1.3.5). Catalysed by 5'-nucleotidase: AMED_9190; 5'-nucleotidase: nagD; 5'/3'-nucleotidase: surE.
7,8-Diaminononanoate <=> 8-Amino-7-(carboxyamino)nonanoate. 7,8-Diaminononanoate + CO2 <=> 8-Amino-7-(carboxyamino)nonanoate (R12933, EC 6.3.3.3). Catalysed by dethiobiotin synthetase: bioD.
3-Hydroxypimeloyl-CoA <=> 3-Oxopimeloyl-CoA. 3-Hydroxypimeloyl-CoA + NAD+ <=> 3-Oxopimeloyl-CoA + NADH + H+ (R05305, EC 1.1.1.35). Catalysed by 3-hydroxyacyl-CoA dehydrogenase / enoyl-CoA hydratase / 3-hydroxybutyryl-CoA epimerase: fadB.
3-Oxopimeloyl-CoA <=> Glutaryl-CoA. 3-Oxopimeloyl-CoA + CoA <=> Glutaryl-CoA + Acetyl-CoA (R05586, EC 2.3.1.16). Catalysed by acetyl-CoA acyltransferase: atoB, fadA.
Biotin <=> Biotinyl-5'-AMP. ATP + Biotin <=> Diphosphate + Biotinyl-5'-AMP (R01074, EC 6.3.4.15). Catalysed by BirA family transcriptional regulator, biotin operon repressor / biotin---[acetyl-CoA-carboxylase] ligase: birA (AMED_0973).

Name of this pathway: Metabolic pathways - Amycolatopsis mediterranei U32
KEGG pathway amd01100
